No description (dengxiao01/model_contorl): genome-scale metabolic model of Cereibacter sphaeroides 2.4.1
File rhea_RHOS4.COBRA-sbml3.xml in the GitHub repository dengxiao01/model_contorl.
Description: No description
Organism: Rhodobacter sphaeroides (strain ATCC 17023 / DSM 158 / JCM 6121 / NBRC 12203 / NCIMB 8253 / ATH 2.4.1.) (Cereibacter sphaeroides) (Strain: ATCC 17023 / DSM 158 / JCM 6121 / NBRC 12203 / NCIMB 8253 / ATH 2.4.1.)
Lineage: Bacteria, Proteobacteria, Alphaproteobacteria, Rhodobacterales, Rhodobacteraceae, Luteovulum

The model has 264 reactions, 464 metabolites and 250 genes. Metabolites by compartment: generic compartment 1 463, generic compartment 2 1.
The model file names no subsystems; reactions are grouped by the subsystem or pathway that their identifiers have in BiGG, VMH, KEGG or MetaCyc, so a group may be only a fragment of its pathway.

Subsystems (reactions, genes):
- Reactions with no subsystem: 107, 103
- Cofactor and Prosthetic Group Biosynthesis: 16, 16
- Nucleotide Salvage Pathway: 13, 11
- Histidine metabolism: 10, 11
- Purine and Pyrimidine Biosynthesis: 10, 10
- Arginine and proline metabolism: 9, 9
- Cell Envelope Biosynthesis: 8, 7
- Tyrosine, Tryptophan, and Phenylalanine Metabolism: 8, 8
- Alternate Carbon Metabolism: 7, 7
- Glyoxylate and dicarboxylate metabolism: 5, 6
- Biosynthesis of steroids: 3, 3
- Threonine and Lysine Metabolism: 3, 3
- Peptidoglycan biosynthesis: 3, 3
- Carotenoid biosynthesis: 3, 2
- Glycine, serine and threonine metabolism: 3, 5
- Glycolysis / Gluconeogenesis: 3, 4
- Folate Metabolism: 3, 2
- Phenylalanine, tyrosine and tryptophan biosynthesis: 2, 2
- Purine metabolism: 2, 2
- Valine, leucine, and isoleucine metabolism: 2, 2
- Glutamate metabolism: 1, 2
- Citric Acid Cycle: 1, 1
- Glycolysis/Gluconeogenesis/Entner-Doudoroff pathway: 1, 1
- Anaplerotic Reactions: 1, 1
- Tetrahydrobiopterin: 1, 1
- UREA CYCLE: 1, 3
- Transport: 1, 1
- C5-Branched dibasic acid metabolism: 1, 1
- Tyrosine metabolism: 1, 1
- Sulfur metabolism: 1, 1
- Lysine biosynthesis: 1, 1
- Vitamin B6 metabolism: 1, 1
- formaldehyde oxidation II (glutathione-dependent): 1, 1
- pyrroloquinoline quinone biosynthesis: 1, 1
- Pentose phosphate pathway: 1, 1
- methylaspartate cycle: 1, 1
- guanylyl molybdenum cofactor biosynthesis: 1, 1
- molybdenum cofactor biosynthesis: 1, 1
- CDP-diacylglycerol biosynthesis III: 1, 1
- anhydromuropeptides recycling II: 1, 1
- Starch and sucrose metabolism: 1, 1
- Cysteine and methionine metabolism: 1, 1
- Calvin-Benson-Bassham cycle: 1, 1
- D-Glutamine and D-glutamate metabolism: 1, 1
- Amino acid metabolism: Lysine biosynthesis: 1, 1
- Carbohydrates and related molecules: 1, 1
- Biomass and maintenance functions: 1, 2
- Thiamine metabolism: 1, 2
- Cholesterol metabolism: 1, 1
- Pantothenate and CoA biosynthesis: 1, 1
- Butanoate metabolism: 1, 1
- Glycine and Serine Metabolism: 1, 1
- Methionine Metabolism: 1, 1
- NAD Metabolism: 1, 1
- Propanoate metabolism: 1, 1
- TCA cycle;CO2 fixation: 1, 1
- Streptomycin biosynthesis: 1, 1
- Aromatic Compounds Degradation, B Ketoadipate pathway: 1, 1
- Cofactor and Prosthetic Group Biosynthesis, Pantothenate and CoA Biosynthesis: 1, 1
- Carbon fixation in photosynthetic organisms: 1, 2
- Alanine and Aspartate Metabolism: 1, 1
- Alternate Carbon, Ascorbate and Aldarate Metabolism: 1, 1
- Nucleotides: 1, 1
- Glycerophospholipid metabolism: 1, 1